Purine synthesis in Escherichia coli KTE201
Subsystem of AGORA2 Escherichia coli KTE201, a genome-scale metabolic model of Escherichia coli KTE201, version 2.01. It holds 13 reactions and 15 genes.

1. adenylsuccinate lyase, EC 4.3.2.2
   N6-(1,2-Dicarboxyethyl)-AMP <-> AMP + Fumarate  (cytosol)
   Genes: (A15C_RS07570 or WP_000423742.1) or (A15C_RS07570 or WP_000423742.1)

2. adenylosuccinate lyase, EC 4.3.2.2
   (S)-2-[5-Amino-1-(5-phospho-D-ribosyl)imidazole-4-carboxamido]succinate <-> 5-Amino-1-(5-Phospho-D-ribosyl)imidazole-4-carboxamide + Fumarate  (cytosol)
   Genes: (WP_000423742.1 or A15C_RS07570) or (A15C_RS07570 or WP_000423742.1)

3. Phosphoribosylaminoimidazolecarboxamide Formyltransferase, EC 2.1.2.3
   10-Formyltetrahydrofolate + 5-Amino-1-(5-Phospho-D-ribosyl)imidazole-4-carboxamide <-> 5-Formamido-1-(5-phospho-D-ribosyl)imidazole-4-carboxamide + 5,6,7,8-Tetrahydrofolate  (cytosol)
   Genes: 1181747.3.33_12.peg

4. IMP Cyclohydrolase, EC 2.1.2.3, 3.5.4.10
   H2O + IMP <-> 5-Formamido-1-(5-phospho-D-ribosyl)imidazole-4-carboxamide  (cytosol)
   Genes: 1181747.3.33_12.peg

5. Glutamine Phosphoribosyldiphosphate Amidotransferase, EC 2.4.2.14
   L-glutamine + H2O + 5-Phospho-alpha-D-ribose 1-diphosphate -> L-glutamate + Diphosphate + 5-Phospho-beta-D-ribosylamine  (cytosol)
   Genes: 1181747.3.3356.peg

6. phosphoribosylglycinamide synthetase, EC 6.3.4.13
   ATP + Glycine + 5-Phospho-beta-D-ribosylamine -> ADP + N1-(5-Phospho-D-ribosyl)glycinamide + H+ + phosphate  (cytosol)
   Genes: 1181747.3.32.peg

7. phosphoribosylglycinamide formyltransferase, irreversible, EC 2.1.2.2
   10-Formyltetrahydrofolate + N1-(5-Phospho-D-ribosyl)glycinamide -> N2-Formyl-N1-(5-phospho-D-ribosyl)glycinamide + H+ + 5,6,7,8-Tetrahydrofolate  (cytosol)
   Genes: 1181747.3.3513_3.peg

8. Phosphoribosylformylglycinamidine Synthase, EC 6.3.5.3
   ATP + N2-Formyl-N1-(5-phospho-D-ribosyl)glycinamide + L-glutamine + H2O -> ADP + 2-(Formamido)-N1-(5-phospho-D-ribosyl)acetamidine + L-glutamate + H+ + phosphate  (cytosol)
   Genes: 1181747.3.3570_5_6.peg or 1181747.3.3570_5_6.peg or 1181747.3.3571_5_6.peg or 1181747.3.3571_5_6.peg

9. phosphoribosylaminoimidazole synthase, EC 6.3.3.1
   ATP + 2-(Formamido)-N1-(5-phospho-D-ribosyl)acetamidine -> ADP + 5-amino-1-(5-phospho-D-ribosyl)imidazole + 2 H+ + phosphate  (cytosol)
   Genes: 1181747.3.3512_8.peg

10. Phosphoribosylaminoimidazole carboxylase, EC 4.1.1.21
   5-amino-1-(5-phospho-D-ribosyl)imidazole + ATP + Bicarbonate -> 5-amino-1-(5-phospho-D-ribosyl)imidazole-4-carboxylate + ADP + H+ + phosphate  (cytosol)
   Genes: 1181747.3.1305_9.peg or 1181747.3.1306_22.peg

11. phosphoribosylaminoimidazolesuccinocarboxamide synthase, EC 6.3.2.6
   5-amino-1-(5-phospho-D-ribosyl)imidazole-4-carboxylate + L-aspartate + ATP -> (S)-2-[5-Amino-1-(5-phospho-D-ribosyl)imidazole-4-carboxamido]succinate + ADP + H+ + phosphate  (cytosol)
   Genes: 1181747.3.3500_10.peg

12. GAR transformylase-T, EC 2.1.2.-
   ATP + Formate + N1-(5-Phospho-D-ribosyl)glycinamide -> ADP + N2-Formyl-N1-(5-phospho-D-ribosyl)glycinamide + H+ + phosphate  (cytosol)
   Genes: A15C_RS03855 or WP_000173466.1

13. Insosine Kinase, EC 2.7.1.73
   ATP + Inosine -> ADP + H+ + IMP  (cytosol)
   Genes: A15C_RS10930

Genes: A15C_RS07570, WP_000423742.1, 1181747.3.33_12.peg, 1181747.3.1305_9.peg, 1181747.3.1306_22.peg, 1181747.3.3513_3.peg, A15C_RS03855, WP_000173466.1, 1181747.3.3356.peg, A15C_RS10930, 1181747.3.32.peg, 1181747.3.3512_8.peg, 1181747.3.3500_10.peg, 1181747.3.3570_5_6.peg, 1181747.3.3571_5_6.peg